C_comes_ATCC27758 (cumbof/muODE): L-threonine biosynthesis
Organism: an organism or community that the file does not name
3 reactions and 1 gene.

1. ATP:L-homoserine O-phosphotransferase (rxn01300_c0), EC 2.7.1.39
   ATP + L-Homoserine => H+ + ADP + O-Phospho-L-homoserine  (cytosol)
   KEGG R01771; MetaNetX MNXR100737

2. O-phospho-L-homoserine phosphate-lyase (adding water;L-threonine-forming) (rxn01069_c0), EC 4.2.3.1
   H2O + O-Phospho-L-homoserine <=> Phosphate + L-Threonine  (cytosol)
   Genes: NZ_DS499547_1_68
   KEGG R01466; MetaNetX MNXR104846

3. O-Phospho-4-hydroxy-L-threonine phospho-lyase (adding water) (rxn03446_c0), EC 4.2.3.1
   H2O + 4-(Phosphonooxy)-threonine <=> Phosphate + 4-Hydroxy-L-threonine  (cytosol)
   Genes: NZ_DS499547_1_68
   KEGG R05086; MetaNetX MNXR95024